# Cardiolipin Biosynthesis CL(22:5(7Z,10Z,13Z,16Z,19Z)/14:0/18:0/22:5(7Z,10Z,13Z,16Z,19Z)) (SMP0673597)

Organism: Rattus norvegicus
Category: Metabolite Pathway / Metabolic

## Description
Cardiolipin (CL) is an important component of the inner mitochondrial membrane where it constitutes about 20% of the total lipid composition. It is essential for the optimal function of numerous enzymes that are involved in mitochondrial energy metabolism (Wikipedia). Cardiolipin biosynthesis occurs mainly in the mitochondria, but there also exists an alternative synthesis route for CDP-diacylglycerol that takes place in the endoplasmic reticulum. This second route may supplement this pathway. All membrane-localized enzymes are coloured dark green in the image. First, dihydroxyacetone phosphate (or glycerone phosphate) from glycolysis is used by the cytosolic enzyme glycerol-3-phosphate dehydrogenase [NAD(+)] to synthesize sn-glycerol 3-phosphate. Second, the mitochondrial outer membrane enzyme glycerol-3-phosphate acyltransferase esterifies an acyl-group to the sn-1 position of sn-glycerol 3-phosphate to form 1-acyl-sn-glycerol 3-phosphate (lysophosphatidic acid or LPA). Third, the enzyme 1-acyl-sn-glycerol-3-phosphate acyltransferase converts LPA into phosphatidic acid (PA or 1,2-diacyl-sn-glycerol 3-phosphate) by esterifying an acyl-group to the sn-2 position of the glycerol backbone. PA is then transferred to the inner mitochondrial membrane to continue cardiolipin synthesis. Fourth, magnesium-dependent phosphatidate cytidylyltransferase catalyzes the conversion of PA into CDP-diacylglycerol. Fifth, CDP-diacylglycerol--glycerol-3-phosphate 3-phosphatidyltransferase synthesizes phosphatidylglycerophosphate (PGP). Sixth, phosphatidylglycerophosphatase and protein-tyrosine phosphatase dephosphorylates PGP to form phosphatidylglycerol (PG). Last, cardiolipin synthase catalyzes the synthesis of cardiolipin by transferring a phosphatidyl group from a second CDP-diacylglycerol to PG. It requires a divalent metal cation cofactor.

## References
PMID 15057822, PMID 22673903, PMID 15489334, PMID 15632090